AGORA2 Photobacterium damselae Phdp Wu 1: Glycerophospholipid metabolism (part 1 of 2)
Organism: Photobacterium damselae Phdp Wu 1
183 reactions and 30 genes.
Reactions are grouped by the subsystem they have in other AGORA2 strains.

reaction | equation | compartment | EC | gene rule | PMID
14-methyl-hexa-decanoyl-ACP[acyl-carrier-protein] transferase | 14-methyl-hexa-decanoyl-ACP + CoA ⇌ acyl carrier protein + fa12coa,Anteiso-C17:0 CoA Anteisoheptadecanoyl-CoA | cytoplasm | 2.3.1.180 | BST98_RS05190 | -
2-methylbutanoyl-CoA[acyl-carrier-protein] transferase | 2-methylbutanoyl-CoA(4-) + acyl carrier protein ⇌ 2-methylbutanoyl-ACP,2-methylbutyryl-ACP + CoA | cytoplasm | 2.3.1.180 | BST98_RS05190 | -
12-methyl-tetra-decanoyl-ACP[acyl-carrier-protein] transferase | 12-methyl-tetra-decanoyl-ACP + CoA ⇌ acyl carrier protein + fa4coa,Anteiso-C15:0 CoA Anteisopentadecanoyl-CoA | cytoplasm | 2.3.1.180 | BST98_RS05190 | -
2-methylpropionyl-CoA[acyl-carrier-protein] transferase | acyl carrier protein + isobutyryl-CoA(4-) ⇌ 2-methylpropionyl-ACP,isobutyryl-ACP + CoA | cytoplasm | 2.3.1.180 | BST98_RS05190 | -
14-methyl-pentadecanoyl-ACP[acyl-carrier-protein] transferase | 14-methyl-pentadecanoyl-ACP + CoA ⇌ acyl carrier protein + fa6coa,Iso-C16:0 CoA Isohexadecanoyl-CoA | cytoplasm | 2.3.1.180 | BST98_RS05190 | -
15-methyl-hexa-decanoyl-ACP[acyl-carrier-protein] transferase | 15-methyl-hexa-decanoyl-ACP + CoA ⇌ acyl carrier protein + fa11coa, Iso-C17:0 CoA Isoheptadecanoyl-CoA | cytoplasm | 2.3.1.180 | BST98_RS05190 | -
13-methyl-tetra-decanoyl-ACP[acyl-carrier-protein] transferase | 13-methyl-tetra-decanoyl-ACP + CoA ⇌ acyl carrier protein + fa3coa,Iso-C15:0 CoA Isopentadecanoyl-CoA | cytoplasm | 2.3.1.180 | BST98_RS05190 | -
12-methyl-tridecanoyl-ACP[acyl-carrier-protein] transferase | 12-methyl-tridecanoyl-ACP + CoA ⇌ acyl carrier protein + fa1coa,Iso-C14:0 CoA Isotetradecanoyl-CoA | cytoplasm | 2.3.1.180 | BST98_RS05190 | -
3-methylbutanoyl-CoA[acyl-carrier-protein] transferase | acyl carrier protein + Isovaleryl-CoA ⇌ 3-methylbutanoyl-ACP,isovaleryl-ACP + CoA | cytoplasm | 2.3.1.180 | BST98_RS05190 | -
hexadecanoyl-ACP[acyl-carrier-protein] transferase | CoA + Palmitoyl-ACP (n-C16:0ACP) ⇌ acyl carrier protein + Palmitoyl-CoA (n-C16:0CoA) | cytoplasm | 2.3.1.180 | BST98_RS05190 | -
stearyl-ACP[acyl-carrier-protein] transferase | CoA + Octadecanoyl-ACP (n-C18:0ACP) ⇌ acyl carrier protein + Stearoyl-CoA (n-C18:0CoA) | cytoplasm | 2.3.1.180 | BST98_RS05190 | -
tetradecanoyl-ACP[acyl-carrier-protein] transferase | CoA + Myristoyl-ACP (n-C14:0ACP) ⇌ acyl carrier protein + Tetradecanoyl-CoA (n-C14:0CoA) | cytoplasm | 2.3.1.180 | BST98_RS05190 | -
myristoyl-1-acylglycerol-3-phosphate O-acyltransferase | 1-tetradecanoyl-sn-glycerol 3-phosphate + Tetradecanoyl-CoA (n-C14:0CoA) → CoA + 1,2-ditetradecanoyl-sn-glycerol 3-phosphate | cytoplasm | 2.3.1.51 | BST98_RS12555 or BST98_RS04485 or BST98_RS08680 or BST98_RS15505 | -
CDP-diacylglycerol synthetase (n-C14:0) | CTP + H+ + 1,2-ditetradecanoyl-sn-glycerol 3-phosphate → CDP-1,2-ditetradecanoylglycerol + Diphosphate | cytoplasm | 2.7.7.41 | BST98_RS03115 | -
Phosphatidylglycerol synthase (n-C14:0) | CDP-1,2-ditetradecanoylglycerol + Glycerol 3-phosphate → CMP + H+ + Phosphatidylglycerophosphate (ditetradecanoyl, n-C14:0) | cytoplasm | 2.7.8.5 | BST98_RS08570 | -
phosphatidylglycerol phosphate phosphatase (n-C14:0) | H2O + Phosphatidylglycerophosphate (ditetradecanoyl, n-C14:0) → Phosphatidylglycerol (ditetradecanoyl, n-C14:0) + phosphate | cytoplasm | 3.1.3.27 | BST98_RS11035 or BST98_RS07915 | -
myristoyl-cardiolipin synthase | 2 Phosphatidylglycerol (ditetradecanoyl, n-C14:0) ⇌ cardiolipin (tetratetradecanoyl, n-C14:0) + Glycerol | cytoplasm | 2.7.8.- | BST98_RS15585 or BST98_RS09350 | -
palmitoyl-cardiolipin synthase | 2 Phosphatidylglycerol (dihexadecanoyl, n-C16:0) ⇌ cardiolipin (tetrahexadecanoyl, n-C16:0) + Glycerol | cytoplasm | 2.7.8.- | BST98_RS15585 or BST98_RS09350 | -
stearoyl-cardiolipin synthase | 2 Phosphatidylglycerol (dioctadecanoyl, n-C18:0) ⇌ cardiolipin (tetraoctadecanoyl, n-C18:0) + Glycerol | cytoplasm | 2.7.8.- | BST98_RS15585 or BST98_RS09350 | -
anteisopentadecanoyl-cardiolipin synthase | 2 Phosphatidylglycerol (12-methyl-tetradecanoyl, anteiso-C15) ⇌ cardiolipin (12-methyl-tetradecanoyl, anteiso-C15) + Glycerol | cytoplasm | 2.7.8.- | BST98_RS09350 or BST98_RS15585 | -
anteisoheptadecanoyl-cardiolipin synthase | 2 Phosphatidylglycerol (14-methyl-hexadecanoyl, anteiso-C17) ⇌ cardiolipin (14-methyl-hexadecanoyl, anteiso-C17) + Glycerol | cytoplasm | 2.7.8.- | BST98_RS15585 or BST98_RS09350 | -
isotetradecanoyl-cardiolipin synthase | 2 Phosphatidylglycerol (12-methyltridecanoyl, iso-C14) ⇌ cardiolipin (12-methyl-tridecanoyl, iso-C14) + Glycerol | cytoplasm | 2.7.8.- | BST98_RS09350 or BST98_RS15585 | -
isopentadecanoyl-cardiolipin synthase | 2 Phosphatidylglycerol (13-methyltetradecanoyl, iso-C15) ⇌ cardiolipin (13-methyl-tetradecanoyl, iso-C15) + Glycerol | cytoplasm | 2.7.8.- | BST98_RS09350 or BST98_RS15585 | -
isohexadecanoyl-cardiolipin synthase | 2 Phosphatidylglycerol (14-methylpentadecanoyl, iso-C16) ⇌ cardiolipin (14-methyl-pentadecanoyl, iso-C16) + Glycerol | cytoplasm | 2.7.8.- | BST98_RS09350 or BST98_RS15585 | -
isoheptadecanoyl-cardiolipin synthase | 2 Phosphatidylglycerol (15-methyl-hexadecanoyl, iso-C17) ⇌ cardiolipin (15-methyl-hexadecanoyl, iso-C17) + Glycerol | cytoplasm | 2.7.8.- | BST98_RS15585 or BST98_RS09350 | -
Glycerol dehydrogenase | Glycerol + NAD+ → glycerone + H+ + NADH | cytoplasm | 1.1.1.6 | BST98_RS11900 | -
Glycerol Kinase | ATP + Glycerol → ADP + Glycerol 3-phosphate + H+ | cytoplasm | 2.7.1.30 | BST98_RS00860 | -
glycerol-3-phosphate acyltransferase (C12:0) | Dodecanoyl-ACP (n-C12:0ACP) + Glycerol 3-phosphate → 1-acyl-sn-glycerol 3-phosphate(2-) + acyl carrier protein | cytoplasm | 2.3.1.15 | BST98_RS00495 or (BST98_RS12660 and BST98_RS05180) | -
1-tetradecanoyl-sn-glycerol 3-phosphate O-acyltransferase (n-C12:0) | 1-acyl-sn-glycerol 3-phosphate(2-) + Dodecanoyl-ACP (n-C12:0ACP) → acyl carrier protein + 1,2-didodecanoyl-sn-glycerol 3-phosphate | cytoplasm | 2.3.1.51 | BST98_RS08680 or BST98_RS12555 or BST98_RS04485 or BST98_RS15505 | -
CDP-diacylglycerol synthetase (n-C12:0) | CTP + H+ + 1,2-didodecanoyl-sn-glycerol 3-phosphate → CDP-1,2-didodecanoylglycerol + Diphosphate | cytoplasm | 2.7.7.41 | BST98_RS03115 | -
Phosphatidylglycerol synthase (n-C12:0) | CDP-1,2-didodecanoylglycerol + Glycerol 3-phosphate → CMP + H+ + Phosphatidylglycerophosphate (didodecanoyl, n-C12:0) | cytoplasm | 2.7.8.5 | BST98_RS08570 | -
phosphatidylglycerol phosphate phosphatase (n-C14:0) | H2O + Phosphatidylglycerophosphate (didodecanoyl, n-C12:0) → Phosphatidylglycerol (didodecanoyl, n-C12:0) + phosphate | cytoplasm | 3.1.3.27 | BST98_RS11035 or BST98_RS07915 | -
Phosphatidylserine syntase (n-C12:0) | CDP-1,2-didodecanoylglycerol + L-serine → CMP + H+ + phosphatidylserine (didodecanoyl, n-C12:0) | cytoplasm | 2.7.8.8 | BST98_RS13745 | -
Phosphatidylserine decarboxylase (n-C12:0) | H+ + phosphatidylserine (didodecanoyl, n-C12:0) → CO2 + phosphatidylethanolamine (didodecanoyl, n-C12:0) | cytoplasm | 4.1.1.65 | BST98_RS13385 or BST98_RS14515 | -
Lysophospholipase L1 (2-acylglycerophosphotidate, n-C12:0) | 1-acyl-sn-glycerol 3-phosphate(2-) + H2O → laurate + Glycerol 3-phosphate + H+ | cytoplasm | 3.1.1.5 | BST98_RS14915 or BST98_RS00365 | -
glycerol-3-phosphate acyltransferase (C14:0) | Glycerol 3-phosphate + Myristoyl-ACP (n-C14:0ACP) → 1-tetradecanoyl-sn-glycerol 3-phosphate + acyl carrier protein | cytoplasm | 2.3.1.15 | BST98_RS00495 or (BST98_RS12660 and BST98_RS05180) | -
1-tetradecanoyl-sn-glycerol 3-phosphate O-acyltransferase (n-C14:0) | 1-tetradecanoyl-sn-glycerol 3-phosphate + Myristoyl-ACP (n-C14:0ACP) → acyl carrier protein + 1,2-ditetradecanoyl-sn-glycerol 3-phosphate | cytoplasm | 2.3.1.51 | BST98_RS04485 or BST98_RS12555 or BST98_RS08680 or BST98_RS15505 | -
Lysophospholipase L1 (2-acylglycerophosphotidate, n-C14:0) | 1-tetradecanoyl-sn-glycerol 3-phosphate + H2O → Glycerol 3-phosphate + H+ + tetradecanoate (n-C14:0) | cytoplasm | 3.1.1.5 | BST98_RS00365 or BST98_RS14915 | -
glycerol-3-phosphate acyltransferase (C14:1) | Glycerol 3-phosphate + cis-tetradec-7-enoyl-[acyl-carrier protein] (n-C14:1) → 1-tetradec-7-enoyl-sn-glycerol 3-phosphate + acyl carrier protein | cytoplasm | 2.3.1.15 | BST98_RS00495 or (BST98_RS12660 and BST98_RS05180) | -
1-tetradec-7-enoyl-sn-glycerol 3-phosphate O-acyltransferase (n-C14:1) | 1-tetradec-7-enoyl-sn-glycerol 3-phosphate + cis-tetradec-7-enoyl-[acyl-carrier protein] (n-C14:1) → acyl carrier protein + 1,2-ditetradec-7-enoyl-sn-glycerol 3-phosphate | cytoplasm | 2.3.1.51 | BST98_RS15505 or BST98_RS04485 or BST98_RS12555 or BST98_RS08680 | -
CDP-diacylglycerol synthetase (n-C14:1) | CTP + H+ + 1,2-ditetradec-7-enoyl-sn-glycerol 3-phosphate → CDP-1,2-ditetradec-7-enoylglycerol + Diphosphate | cytoplasm | 2.7.7.41 | BST98_RS03115 | -
Phosphatidylglycerol synthase (n-C14:1) | CDP-1,2-ditetradec-7-enoylglycerol + Glycerol 3-phosphate → CMP + H+ + Phosphatidylglycerophosphate (ditetradec-7-enoyl, n-C14:1) | cytoplasm | 2.7.8.5 | BST98_RS08570 | -
phosphatidylglycerol phosphate phosphatase (n-C14:1) | H2O + Phosphatidylglycerophosphate (ditetradec-7-enoyl, n-C14:1) → Phosphatidylglycerol (ditetradec-7-enoyl, n-C14:1) + phosphate | cytoplasm | 3.1.3.27 | BST98_RS11035 or BST98_RS07915 | -
Phosphatidylserine syntase (n-C14:1) | CDP-1,2-ditetradec-7-enoylglycerol + L-serine → CMP + H+ + phosphatidylserine (ditetradec-7-enoyl, n-C14:1) | cytoplasm | 2.7.8.8 | BST98_RS13745 | -
Phosphatidylserine decarboxylase (n-C14:1) | H+ + phosphatidylserine (ditetradec-7-enoyl, n-C14:1) → CO2 + phosphatidylethanolamine (ditetradec-7-enoyl, n-C14:1) | cytoplasm | 4.1.1.65 | BST98_RS14515 or BST98_RS13385 | -
Lysophospholipase L1 (2-acylglycerophosphotidate, n-C14:1) | 1-tetradec-7-enoyl-sn-glycerol 3-phosphate + H2O → Glycerol 3-phosphate + H+ + tetradecenoate (n-C14:1) | cytoplasm | 3.1.1.5 | BST98_RS14915 or BST98_RS00365 | -
glycerol-3-phosphate acyltransferase (C16:0) | Glycerol 3-phosphate + Palmitoyl-ACP (n-C16:0ACP) → 1-hexadecanoyl-sn-glycerol 3-phosphate + acyl carrier protein | cytoplasm | 2.3.1.15 | BST98_RS00495 or (BST98_RS05180 and BST98_RS12660) | -
palmitoyl-1-acylglycerol-3-phosphate O-acyltransferase | 1-hexadecanoyl-sn-glycerol 3-phosphate + Palmitoyl-CoA (n-C16:0CoA) → CoA + 1,2-dihexadecanoyl-sn-glycerol 3-phosphate | cytoplasm | 2.3.1.51 | BST98_RS15505 or BST98_RS08680 or BST98_RS04485 or BST98_RS12555 | -
CDP-diacylglycerol synthetase (n-C16:0) | CTP + H+ + 1,2-dihexadecanoyl-sn-glycerol 3-phosphate → CDP-1,2-dihexadecanoylglycerol + Diphosphate | cytoplasm | 2.7.7.41 | BST98_RS03115 | -
Phosphatidylglycerol synthase (n-C16:0) | CDP-1,2-dihexadecanoylglycerol + Glycerol 3-phosphate → CMP + H+ + Phosphatidylglycerophosphate (dihexadecanoyl, n-C16:0) | cytoplasm | 2.7.8.5 | BST98_RS08570 | -
phosphatidylglycerol phosphate phosphatase (n-C16:0) | H2O + Phosphatidylglycerophosphate (dihexadecanoyl, n-C16:0) → Phosphatidylglycerol (dihexadecanoyl, n-C16:0) + phosphate | cytoplasm | 3.1.3.27 | BST98_RS11035 or BST98_RS07915 | -
Phosphatidylserine syntase (n-C16:0) | CDP-1,2-dihexadecanoylglycerol + L-serine → CMP + H+ + phosphatidylserine (dihexadecanoyl, n-C16:0) | cytoplasm | 2.7.8.8 | BST98_RS13745 | -
Phosphatidylserine decarboxylase (n-C16:0) | H+ + phosphatidylserine (dihexadecanoyl, n-C16:0) → CO2 + phosphatidylethanolamine (dihexadecanoyl, n-C16:0) | cytoplasm | 4.1.1.65 | BST98_RS13385 or BST98_RS14515 | -
1-hexadecanoyl-sn-glycerol 3-phosphate O-acyltransferase (n-C16:0) | 1-hexadecanoyl-sn-glycerol 3-phosphate + Palmitoyl-ACP (n-C16:0ACP) → acyl carrier protein + 1,2-dihexadecanoyl-sn-glycerol 3-phosphate | cytoplasm | 2.3.1.51 | BST98_RS15505 or BST98_RS08680 or BST98_RS12555 or BST98_RS04485 | -
Lysophospholipase L1 (2-acylglycerophosphotidate, n-C16:0) | 1-hexadecanoyl-sn-glycerol 3-phosphate + H2O → Glycerol 3-phosphate + H+ + Hexadecanoate (n-C16:0) | cytoplasm | 3.1.1.5 | BST98_RS14915 or BST98_RS00365 | -
glycerol-3-phosphate acyltransferase (C16:1) | Glycerol 3-phosphate + cis-hexadec-9-enoyl-[acyl-carrier protein] (n-C16:1) → 1-hexadec-9-enoyl-sn-glycerol 3-phosphate + acyl carrier protein | cytoplasm | 2.3.1.15 | BST98_RS00495 or (BST98_RS12660 and BST98_RS05180) | -
1-hexadec-7-enoyl-sn-glycerol 3-phosphate O-acyltransferase (n-C16:1) | 1-hexadec-9-enoyl-sn-glycerol 3-phosphate + cis-hexadec-9-enoyl-[acyl-carrier protein] (n-C16:1) → acyl carrier protein + 1,2-dihexadec-9-enoyl-sn-glycerol 3-phosphate | cytoplasm | 2.3.1.51 | BST98_RS08680 or BST98_RS04485 or BST98_RS12555 or BST98_RS15505 | -
CDP-diacylglycerol synthetase (n-C16:1) | CTP + H+ + 1,2-dihexadec-9-enoyl-sn-glycerol 3-phosphate → CDP-1,2-dihexadec-9-enoylglycerol + Diphosphate | cytoplasm | 2.7.7.41 | BST98_RS03115 | -
Phosphatidylglycerol synthase (n-C16:1) | CDP-1,2-dihexadec-9-enoylglycerol + Glycerol 3-phosphate → CMP + H+ + Phosphatidylglycerophosphate (dihexadec-9-enoyl, n-C16:1) | cytoplasm | 2.7.8.5 | BST98_RS08570 | -
phosphatidylglycerol phosphate phosphatase (n-C16:1) | H2O + Phosphatidylglycerophosphate (dihexadec-9-enoyl, n-C16:1) → Phosphatidylglycerol (dihexadec-9-enoyl, n-C16:1) + phosphate | cytoplasm | 3.1.3.27 | BST98_RS11035 or BST98_RS07915 | -
Phosphatidylserine syntase (n-C16:1) | CDP-1,2-dihexadec-9-enoylglycerol + L-serine → CMP + H+ + phosphatidylserine (dihexadec-9-enoyl, n-C16:1) | cytoplasm | 2.7.8.8 | BST98_RS13745 | -
Phosphatidylserine decarboxylase (n-C16:1) | H+ + phosphatidylserine (dihexadec-9-enoyl, n-C16:1) → CO2 + phosphatidylethanolamine (dihexadec-9enoyl, n-C16:1) | cytoplasm | 4.1.1.65 | BST98_RS14515 or BST98_RS13385 | -
Lysophospholipase L1 (2-acylglycerophosphotidate, n-C16:1) | 1-hexadec-9-enoyl-sn-glycerol 3-phosphate + H2O → Glycerol 3-phosphate + H+ + Hexadecenoate (n-C16:1) | cytoplasm | 3.1.1.5 | BST98_RS14915 or BST98_RS00365 | -
glycerol-3-phosphate acyltransferase (C18:0) | Glycerol 3-phosphate + Octadecanoyl-ACP (n-C18:0ACP) → 1-octadecanoyl-sn-glycerol 3-phosphate + acyl carrier protein | cytoplasm | 2.3.1.15 | BST98_RS00495 or (BST98_RS05180 and BST98_RS12660) | -
stearoyl-1-acylglycerol-3-phosphate O-acyltransferase | 1-octadecanoyl-sn-glycerol 3-phosphate + Stearoyl-CoA (n-C18:0CoA) → CoA + 1,2-dioctadecanoyl-sn-glycerol 3-phosphate | cytoplasm | 2.3.1.51 | BST98_RS15505 or BST98_RS12555 or BST98_RS04485 or BST98_RS08680 | -
CDP-diacylglycerol synthetase (n-C18:0) | CTP + H+ + 1,2-dioctadecanoyl-sn-glycerol 3-phosphate → CDP-1,2-dioctadecanoylglycerol + Diphosphate | cytoplasm | 2.7.7.41 | BST98_RS03115 | -
Phosphatidylglycerol synthase (n-C18:0) | CDP-1,2-dioctadecanoylglycerol + Glycerol 3-phosphate → CMP + H+ + Phosphatidylglycerophosphate (dioctadecanoyl, n-C18:0) | cytoplasm | 2.7.8.5 | BST98_RS08570 | -
phosphatidylglycerol phosphate phosphatase (n-C18:0) | H2O + Phosphatidylglycerophosphate (dioctadecanoyl, n-C18:0) → Phosphatidylglycerol (dioctadecanoyl, n-C18:0) + phosphate | cytoplasm | 3.1.3.27 | BST98_RS11035 or BST98_RS07915 | -
Phosphatidylserine syntase (n-C18:0) | CDP-1,2-dioctadecanoylglycerol + L-serine → CMP + H+ + phosphatidylserine (dioctadecanoyl, n-C18:0) | cytoplasm | 2.7.8.8 | BST98_RS13745 | -
Phosphatidylserine decarboxylase (n-C18:0) | H+ + phosphatidylserine (dioctadecanoyl, n-C18:0) → CO2 + phosphatidylethanolamine (dioctadecanoyl, n-C18:0) | cytoplasm | 4.1.1.65 | BST98_RS14515 or BST98_RS13385 | -
1-octadecanoyl-sn-glycerol 3-phosphate O-acyltransferase (n-C18:0) | 1-octadecanoyl-sn-glycerol 3-phosphate + Octadecanoyl-ACP (n-C18:0ACP) → acyl carrier protein + 1,2-dioctadecanoyl-sn-glycerol 3-phosphate | cytoplasm | 2.3.1.51 | BST98_RS08680 or BST98_RS04485 or BST98_RS12555 or BST98_RS15505 | -
Lysophospholipase L1 (2-acylglycerophosphotidate, n-C18:0) | 1-octadecanoyl-sn-glycerol 3-phosphate + H2O → Glycerol 3-phosphate + H+ + octadecanoate (n-C18:0) | cytoplasm | 3.1.1.5 | BST98_RS14915 or BST98_RS00365 | -
glycerol-3-phosphate acyltransferase (C18:1) | Glycerol 3-phosphate + cis-octadec-11-enoyl-[acyl-carrier protein] (n-C18:1) → 1-octadec-11-enoyl-sn-glycerol 3-phosphate + acyl carrier protein | cytoplasm | 2.3.1.15 | BST98_RS00495 or (BST98_RS05180 and BST98_RS12660) | -
1-octadec-7-enoyl-sn-glycerol 3-phosphate O-acyltransferase (n-C18:1) | 1-octadec-11-enoyl-sn-glycerol 3-phosphate + cis-octadec-11-enoyl-[acyl-carrier protein] (n-C18:1) → acyl carrier protein + 1,2-dioctadec-11-enoyl-sn-glycerol 3-phosphate | cytoplasm | 2.3.1.51 | BST98_RS08680 or BST98_RS12555 or BST98_RS04485 or BST98_RS15505 | -
CDP-diacylglycerol synthetase (n-C18:1) | CTP + H+ + 1,2-dioctadec-11-enoyl-sn-glycerol 3-phosphate → CDP-1,2-dioctadec-11-enoylglycerol + Diphosphate | cytoplasm | 2.7.7.41 | BST98_RS03115 | -
Phosphatidylglycerol synthase (n-C18:1) | CDP-1,2-dioctadec-11-enoylglycerol + Glycerol 3-phosphate → CMP + H+ + Phosphatidylglycerophosphate (dioctadec-11-enoyl, n-C18:1) | cytoplasm | 2.7.8.5 | BST98_RS08570 | -
phosphatidylglycerol phosphate phosphatase (n-C18:1) | H2O + Phosphatidylglycerophosphate (dioctadec-11-enoyl, n-C18:1) → Phosphatidylglycerol (dioctadec-11-enoyl, n-C18:1) + phosphate | cytoplasm | 3.1.3.27 | BST98_RS11035 or BST98_RS07915 | -
Phosphatidylserine syntase (n-C18:1) | CDP-1,2-dioctadec-11-enoylglycerol + L-serine → CMP + H+ + phosphatidylserine (dioctadec-11-enoyl, n-C18:1) | cytoplasm | 2.7.8.8 | BST98_RS13745 | -
Phosphatidylserine decarboxylase (n-C18:1) | H+ + phosphatidylserine (dioctadec-11-enoyl, n-C18:1) → CO2 + phosphatidylethanolamine (dioctadec-11-enoyl, n-C18:1) | cytoplasm | 4.1.1.65 | BST98_RS13385 or BST98_RS14515 | -
Lysophospholipase L1 (2-acylglycerophosphotidate, n-C18:1) | 1-octadec-11-enoyl-sn-glycerol 3-phosphate + H2O → Glycerol 3-phosphate + H+ + octadecenoate (n-C18:1) | cytoplasm | 3.1.1.5 | BST98_RS14915 or BST98_RS00365 | -
anteisopentadecanoyl-glycerol-3-phosphate O-acyltransferase | fa4coa,Anteiso-C15:0 CoA Anteisopentadecanoyl-CoA + Glycerol 3-phosphate + H+ → 1-anteisopentadecanoyl-sn-glycerol 3-phosphate (12-methyl-tetradecanoyl, anteiso-C15) + CoA | cytoplasm | 2.3.1.15 | BST98_RS00495 or (BST98_RS12660 and BST98_RS05180) | -
anteisopentadecanoyl-1-acylglycerol-3-phosphate O-acyltransferase | 1-anteisopentadecanoyl-sn-glycerol 3-phosphate (12-methyl-tetradecanoyl, anteiso-C15) + fa4coa,Anteiso-C15:0 CoA Anteisopentadecanoyl-CoA → CoA + H+ + 1,2-dianteisopentadecanoyl-sn-glycerol 3-phosphate (12-methyl-tetradecanoyl, anteiso-C15) | cytoplasm | 2.3.1.51 | BST98_RS15505 or BST98_RS04485 or BST98_RS12555 or BST98_RS08680 | -
anteisopentadecanoyl-phosphatidate cytidylyltransferase | CTP + H+ + 1,2-dianteisopentadecanoyl-sn-glycerol 3-phosphate (12-methyl-tetradecanoyl, anteiso-C15) → CDP-1,2-dianteisopentadecanoylglycerol (12-methyl-tetradecanoyl, anteiso-C15) + Diphosphate | cytoplasm | 2.7.7.41 | BST98_RS03115 | -
anteisopentadecanoyl-CDPdiacylglycerolsn-glycerol-3-phosphate 3-phosphatidyltransferase | CDP-1,2-dianteisopentadecanoylglycerol (12-methyl-tetradecanoyl, anteiso-C15) + Glycerol 3-phosphate → CMP + H+ + Phosphatidylglycerophosphate (12-methyl-tetradecanoyl, anteiso-C15) | cytoplasm | 2.7.8.5 | BST98_RS08570 | -
anteisopentadecanoyl-Phosphatidylglycerophosphate phosphohydrolase | H2O + Phosphatidylglycerophosphate (12-methyl-tetradecanoyl, anteiso-C15) → Phosphatidylglycerol (12-methyl-tetradecanoyl, anteiso-C15) + phosphate | cytoplasm | 3.1.3.27 | BST98_RS11035 or BST98_RS07915 | -
anteisopentadecanoyl-CDPdiacylglycerol-serine O-phosphatidyltransferase | CDP-1,2-dianteisopentadecanoylglycerol (12-methyl-tetradecanoyl, anteiso-C15) + L-serine → CMP + H+ + Phosphatidylserine (12-methyl-tetradecanoyl, anteiso-C15) | cytoplasm | 2.7.8.8 | BST98_RS13745 | -
anteisopentadecanoyl-phosphatidylserine decarboxylase | H+ + Phosphatidylserine (12-methyl-tetradecanoyl, anteiso-C15) → CO2 + Phosphatidylethanolamine (12-methyl-tetradecanoyl, anteiso-C15) | cytoplasm | 4.1.1.65 | BST98_RS14515 or BST98_RS13385 | -
anteisoheptadecanoyl-glycerol-3-phosphate O-acyltransferase | fa12coa,Anteiso-C17:0 CoA Anteisoheptadecanoyl-CoA + Glycerol 3-phosphate → 1-anteisoheptadecanoyl-sn-glycerol 3-phosphate (14-methyl-hexadecanoyl, anteiso-C17) + CoA | cytoplasm | 2.3.1.15 | BST98_RS00495 or (BST98_RS12660 and BST98_RS05180) | -
anteisoheptadecanoyl-1-acylglycerol-3-phosphate O-acyltransferase | 1-anteisoheptadecanoyl-sn-glycerol 3-phosphate (14-methyl-hexadecanoyl, anteiso-C17) + fa12coa,Anteiso-C17:0 CoA Anteisoheptadecanoyl-CoA → CoA + 1,2-dianteisoheptadecanoyl-sn-glycerol 3-phosphate (14-methyl-hexadecanoyl, anteiso-C17) | cytoplasm | 2.3.1.51 | BST98_RS15505 or BST98_RS12555 or BST98_RS04485 or BST98_RS08680 | -
anteisoheptadecanoyl-phosphatidate cytidylyltransferase | CTP + H+ + 1,2-dianteisoheptadecanoyl-sn-glycerol 3-phosphate (14-methyl-hexadecanoyl, anteiso-C17) → CDP-1,2-dianteisoheptadecanoylglycerol (14-methyl-hexadecanoyl, anteiso-C17) + Diphosphate | cytoplasm | 2.7.7.41 | BST98_RS03115 | -
anteisoheptadecanoyl-CDPdiacylglycerolsn-glycerol-3-phosphate 3-phosphatidyltransferase | CDP-1,2-dianteisoheptadecanoylglycerol (14-methyl-hexadecanoyl, anteiso-C17) + Glycerol 3-phosphate → CMP + H+ + Phosphatidylglycerophosphate (14-methyl-hexadecanoyl, anteiso-C17) | cytoplasm | 2.7.8.5 | BST98_RS08570 | -
anteisoheptadecanoyl-Phosphatidylglycerophosphate phosphohydrolase | H2O + Phosphatidylglycerophosphate (14-methyl-hexadecanoyl, anteiso-C17) → Phosphatidylglycerol (14-methyl-hexadecanoyl, anteiso-C17) + phosphate | cytoplasm | 3.1.3.27 | BST98_RS11035 or BST98_RS07915 | -
anteisoheptadecanoyl-CDPdiacylglycerol-serine O-phosphatidyltransferase | CDP-1,2-dianteisoheptadecanoylglycerol (14-methyl-hexadecanoyl, anteiso-C17) + L-serine → CMP + H+ + Phosphatidylserine (14-methyl-hexadecanoyl, anteiso-C17) | cytoplasm | 2.7.8.8 | BST98_RS13745 | -